One subsystem of AGORA2 Bacillus atrophaeus BACI051 E, a genome-scale metabolic model of Bacillus atrophaeus BACI051 E, version 2.01: 7 reactions and 27 genes.

reaction | equation | compartment | EC | gene rule | PMID
3, 4-Dihydroxyphenylethyleneglycol:NAD+ Oxidoreductase | 3,4-Dihydroxymandelaldehyde + H+ + NADH <=> 3,4-Dihydroxyphenylethyleneglycol + NAD+ | cytosol | 1.1.1.1 | WP_003326009.1 or WP_003327930.1 or WP_003327856.1 or BAC51E_RS16955 or WP_003327219.1 | -
3-Maleylpyruvate cis-trans-isomerase | Maleylpyruvate <=> 3-Fumarylpyruvate | cytosol | - | WP_034718191.1 | -
prephenate dehydrogenase | NAD+ + Prephenate => 3-(4-hydroxyphenyl)pyruvate + CO2 + NADH | cytosol | 1.3.1.12 | 882455.3.604_15.peg | -
4-Hydroxyphenylpyruvate:oxygen oxidoreductase (decarboxylating) | 2 3-(4-hydroxyphenyl)pyruvate + O2 => 2 4-hydroxyphenylacetate + 2 CO2 | cytosol | - | AAHT65_RS09370 | -
Tyrosine Transaminase | 2-Oxoglutarate + L-tyrosine <=> 3-(4-hydroxyphenyl)pyruvate + L-glutamate | cytosol | 2.6.1.1, 2.6.1.5, 2.6.1.57, 2.6.1.9 | 882455.3.1066_21.peg or 882455.3.1977_21.peg or 882455.3.2062_21.peg or 882455.3.577_21.peg or 882455.3.605_17_20.peg or 882455.3.605_17_20.peg or 882455.3.745_21.peg or 882455.3.746_21.peg or 882455.3.862_21.peg or 882455.3.882_21.peg | -
PrephenateNADP+ oxidoreductase(decarboxylating) | NADP+ + Prephenate => 3-(4-hydroxyphenyl)pyruvate + CO2 + NADPH | cytosol | 1.3.1.13 | BAC51E_RS02970 or WP_004429778.1 | -
ATP:[protein]-L-tyrosine O-phosphotransferase (receptor-type) | ATP + H+ + Protein tyrosine <=> Protein Tyrosine Phosphate + ADP | cytosol | - | WP_003328524.1 or WP_003324975.1 or WP_003328616.1 or WP_003327342.1 or WP_003328114.1 or WP_049774970.1 or degS or WP_003328523.1 | -

Genes: WP_003326009.1, WP_003327930.1, WP_003327856.1, BAC51E_RS16955, WP_003327219.1, AAHT65_RS09370, WP_034718191.1, 882455.3.604_15.peg, BAC51E_RS02970, WP_004429778.1, WP_003328524.1, WP_003324975.1, WP_003328616.1, WP_003327342.1, WP_003328114.1, WP_049774970.1, degS, WP_003328523.1, 882455.3.1066_21.peg, 882455.3.1977_21.peg, 882455.3.2062_21.peg, 882455.3.577_21.peg, 882455.3.605_17_20.peg, 882455.3.745_21.peg, 882455.3.746_21.peg, 882455.3.862_21.peg, 882455.3.882_21.peg

Subsystem: Tyrosine metabolism